One subsystem of AGORA2 Enterococcus faecalis T9, a genome-scale metabolic model of Enterococcus faecalis T9, version 2.01: 5 reactions and 6 genes.

- L-dopa + H+ → CO2 + Dopamine in the cytosol. 3-Hydroxy-L-Tyrosine Carboxy-Lyase (EC 4.1.1.28), encoded by 1169294.3.402.peg.
- NAD+ + Prephenate → 3-(4-hydroxyphenyl)pyruvate + CO2 + NADH in the cytosol. prephenate dehydrogenase (EC 1.3.1.12), encoded by 1169294.3.1419_15.peg.
- 2-Oxoglutarate + L-tyrosine ⇌ 3-(4-hydroxyphenyl)pyruvate + L-glutamate in the cytosol. Tyrosine Transaminase (EC 2.6.1.1, 2.6.1.5, 2.6.1.57, 2.6.1.9), encoded by 1169294.3.153_21.peg or 1169294.3.2043_21.peg or 1169294.3.653_21.peg.
- NADP+ + Prephenate → 3-(4-hydroxyphenyl)pyruvate + CO2 + NADPH in the cytosol. PrephenateNADP+ oxidoreductase(decarboxylating) (EC 1.3.1.13), encoded by WMU_RS10785.
- H+ + L-tyrosine → CO2 + Tyramine in the cytosol. L-Tyrosine Carboxy-Lyase (EC 4.1.1.25, 4.1.1.28), encoded by 1169294.3.402.peg.

Subsystem: Tyrosine metabolism